One subsystem of AGORA 1.03 Bacillus pumilus ATCC 7061, a genome-scale metabolic model of Bacillus pumilus ATCC 7061: 181 reactions and 160 genes (part 2 of 2).

91. Gly-Cys ABC transporter
   ATP [cytosol] + Gly-Cys [extracellular space] + H2O [cytosol] => ADP [cytosol] + Gly-Cys [cytosol] + H+ [cytosol] + phosphate [cytosol]
   Genes: (g.2139.peg.3085 or g.2139.peg.3144 or g.2139.peg.3703 or g.2139.peg.3792) or (g.2139.peg.3443 or g.2139.peg.3998) or (g.2139.peg.3856 or g.2139.peg.3047 or g.2139.peg.3115 or g.2139.peg.3729) or g.2139.peg.3474 or (g.2139.peg.3177 or g.2139.peg.3110 or g.2139.peg.3746)

92. Glycerol Transport via Channel
   Glycerol [cytosol] <=> Glycerol [extracellular space]
   Genes: g.2139.peg.3693

93. Glycyl-L-glutamine transport via ABC system
   ATP [cytosol] + Glycyl-L-glutamine [extracellular space] + H2O [cytosol] => ADP [cytosol] + Glycyl-L-glutamine [cytosol] + H+ [cytosol] + phosphate [cytosol]
   Genes: (g.2139.peg.3144 or g.2139.peg.3085 or g.2139.peg.3792 or g.2139.peg.3703) or (g.2139.peg.3998 or g.2139.peg.3443) or (g.2139.peg.3729 or g.2139.peg.3115 or g.2139.peg.3856 or g.2139.peg.3047) or g.2139.peg.3474 or (g.2139.peg.3746 or g.2139.peg.3110 or g.2139.peg.3177)

94. Glycyl-L-glutamate transport via ABC system
   ATP [cytosol] + Glycyl-L-glutamate [extracellular space] + H2O [cytosol] => ADP [cytosol] + Glycyl-L-glutamate [cytosol] + H+ [cytosol] + phosphate [cytosol]
   Genes: (g.2139.peg.3703 or g.2139.peg.3792 or g.2139.peg.3085 or g.2139.peg.3144) or (g.2139.peg.3998 or g.2139.peg.3443) or (g.2139.peg.3115 or g.2139.peg.3729 or g.2139.peg.3856 or g.2139.peg.3047) or g.2139.peg.3474 or (g.2139.peg.3746 or g.2139.peg.3177 or g.2139.peg.3110)

95. Transport of Glycylleucine by the Apical Pept1 Amino Acid Transporters
   Glycylleucine [extracellular space] + H+ [extracellular space] => Glycylleucine [cytosol] + H+ [cytosol]
   Genes: (g.2139.peg.3144 or g.2139.peg.3085 or g.2139.peg.3792 or g.2139.peg.3703) or (g.2139.peg.3998 or g.2139.peg.3443) or (g.2139.peg.3047 or g.2139.peg.3856 or g.2139.peg.3115 or g.2139.peg.3729) or g.2139.peg.3474 or (g.2139.peg.3746 or g.2139.peg.3110 or g.2139.peg.3177)

96. Glycyl-L-methionine transport via ABC system
   ATP [cytosol] + Glycyl-L-methionine [extracellular space] + H2O [cytosol] => ADP [cytosol] + Glycyl-L-methionine [cytosol] + H+ [cytosol] + phosphate [cytosol]
   Genes: (g.2139.peg.3144 or g.2139.peg.3085 or g.2139.peg.3703 or g.2139.peg.3792) or (g.2139.peg.3998 or g.2139.peg.3443) or (g.2139.peg.3729 or g.2139.peg.3115 or g.2139.peg.3856 or g.2139.peg.3047) or g.2139.peg.3474 or (g.2139.peg.3746 or g.2139.peg.3177 or g.2139.peg.3110)

97. Glycyl-L-phenylalanine transport via ABC system
   ATP [cytosol] + Glycylphenylalanine [extracellular space] + H2O [cytosol] => ADP [cytosol] + Glycylphenylalanine [cytosol] + H+ [cytosol] + phosphate [cytosol]
   Genes: (g.2139.peg.3085 or g.2139.peg.3144 or g.2139.peg.3792 or g.2139.peg.3703) or (g.2139.peg.3998 or g.2139.peg.3443) or (g.2139.peg.3047 or g.2139.peg.3856 or g.2139.peg.3729 or g.2139.peg.3115) or g.2139.peg.3474 or (g.2139.peg.3746 or g.2139.peg.3177 or g.2139.peg.3110)

98. Glycyl-L-proline transport via ABC system
   ATP [cytosol] + Glycylproline [extracellular space] + H2O [cytosol] => ADP [cytosol] + Glycylproline [cytosol] + H+ [cytosol] + phosphate [cytosol]
   Genes: (g.2139.peg.3144 or g.2139.peg.3085 or g.2139.peg.3792 or g.2139.peg.3703) or (g.2139.peg.3443 or g.2139.peg.3998) or (g.2139.peg.3856 or g.2139.peg.3047 or g.2139.peg.3115 or g.2139.peg.3729) or g.2139.peg.3474 or (g.2139.peg.3746 or g.2139.peg.3177 or g.2139.peg.3110)

99. Glycyl-L-tyrosine transport via ABC system
   ATP [cytosol] + Glycyl-L-tyrosine [extracellular space] + H2O [cytosol] => ADP [cytosol] + Glycyl-L-tyrosine [cytosol] + H+ [cytosol] + phosphate [cytosol]
   Genes: (g.2139.peg.3703 or g.2139.peg.3792 or g.2139.peg.3144 or g.2139.peg.3085) or (g.2139.peg.3443 or g.2139.peg.3998) or (g.2139.peg.3047 or g.2139.peg.3856 or g.2139.peg.3729 or g.2139.peg.3115) or g.2139.peg.3474 or (g.2139.peg.3746 or g.2139.peg.3177 or g.2139.peg.3110)

100. Glycine Reversible Transport via Proton Symport
   Glycine [extracellular space] + H+ [extracellular space] <=> Glycine [cytosol] + H+ [cytosol]
   Genes: g.2139.peg.1410 or g.2139.peg.622

101. guanine transport in via proton symport
   Guanine [extracellular space] + H+ [extracellular space] => Guanine [cytosol] + H+ [cytosol]

102. H2O Transport via Diffusion
   H2O [extracellular space] <=> H2O [cytosol]
   Genes: unknown gene

103. h2s transport (diffusion)
   Hydrogen sulfide [extracellular space] <=> Hydrogen sulfide [cytosol]

104. Heme transport via ABC system, EC 3.6.3.41
   ATP [cytosol] + H2O [cytosol] + Protoheme [extracellular space] => ADP [cytosol] + H+ [cytosol] + Protoheme [cytosol] + phosphate [cytosol]

105. Mercury (Hg+2) ABC transporter
   ATP [cytosol] + H2O [cytosol] + Hg2+ [cytosol] => ADP [cytosol] + H+ [cytosol] + Hg2+ [extracellular space] + phosphate [cytosol]
   Genes: g.2139.peg.725 or g.2139.peg.3067 or g.2139.peg.948

106. L-histidine reversible transport via proton symport
   H+ [extracellular space] + L-histidine [extracellular space] <=> H+ [cytosol] + L-histidine [cytosol]

107. Hypoxanthine transport irreversible
   Hypoxanthine [extracellular space] => Hypoxanthine [cytosol]
   Genes: g.2139.peg.3270 or g.2139.peg.909

108. L-isoleucine reversible transport via proton symport
   H+ [extracellular space] + L-isoleucine [extracellular space] <=> H+ [cytosol] + L-isoleucine [cytosol]
   Genes: g.2139.peg.2065 or g.2139.peg.2248

109. Transport of Inositol via Proton Symport
   H+ [extracellular space] + myo-inositol [extracellular space] <=> H+ [cytosol] + myo-inositol [cytosol]
   Genes: g.2139.peg.385

110. Inosine Transport in via Proton Symport, Reversible
   H+ [extracellular space] + Inosine [extracellular space] <=> H+ [cytosol] + Inosine [cytosol]
   Genes: g.2139.peg.1186

111. L-leucine reversible transport via proton symport
   H+ [extracellular space] + L-leucine [extracellular space] <=> H+ [cytosol] + L-leucine [cytosol]
   Genes: g.2139.peg.2065 or g.2139.peg.2248

112. L-lysine transport out via proton antiport reversible
   H+ [extracellular space] + L-lysinium(1+) [cytosol] <=> H+ [cytosol] + L-lysinium(1+) [extracellular space]
   Genes: g.2139.peg.2314 or g.2139.peg.694

113. L-Lactate Reversible Transport via Proton Symport
   H+ [extracellular space] + (S)-lactate [extracellular space] <=> H+ [cytosol] + (S)-lactate [cytosol]
   Genes: g.2139.peg.2233

114. maltohexaose transport via ABC system
   ATP [cytosol] + H2O [cytosol] + Maltohexaose [extracellular space] => ADP [cytosol] + H+ [cytosol] + Maltohexaose [cytosol] + phosphate [cytosol]
   Genes: g.2139.peg.1696 or g.2139.peg.1708 or g.2139.peg.1362

115. Maltotriose transport via ABC system, EC 3.6.3
   ATP [cytosol] + H2O [cytosol] + maltotriose [extracellular space] => ADP [cytosol] + H+ [cytosol] + maltotriose [cytosol] + phosphate [cytosol]
   Genes: g.2139.peg.1708 and g.2139.peg.1696 and unknown gene and g.2139.peg.1362

116. maltose transport via ABC system, EC 3.6.3.19
   ATP [cytosol] + H2O [cytosol] + Maltose [extracellular space] => ADP [cytosol] + H+ [cytosol] + Maltose [cytosol] + phosphate [cytosol]
   Genes: (g.2139.peg.3150 and g.2139.peg.3074 and (g.2139.peg.3470 or g.2139.peg.3001)) or g.2139.peg.3175 or (g.2139.peg.1362 and g.2139.peg.1696 and g.2139.peg.1708)

117. maltose transport via PEP:Pyr PTS
   Maltose [extracellular space] + Phosphoenolpyruvate [cytosol] => Maltose 6-phosphate [cytosol] + pyruvate [cytosol]
   Genes: g.2139.peg.3378 and unknown gene and g.2139.peg.3004 and unknown gene

118. L-malate reversible transport via proton symport
   H+ [extracellular space] + (S)-malate(2-) [extracellular space] <=> H+ [cytosol] + (S)-malate(2-) [cytosol]
   Genes: g.2139.peg.1287

119. mannose transport via ABC transporter
   ATP [cytosol] + H2O [cytosol] + D-Mannose [extracellular space] => ADP [cytosol] + H+ [cytosol] + D-Mannose [cytosol] + phosphate [cytosol]

120. D-mannose transport in via proton symport reversible
   H+ [extracellular space] + D-Mannose [extracellular space] <=> H+ [cytosol] + D-Mannose [cytosol]
   Genes: g.2139.peg.2634

121. D-mannose transport via PEP:Pyr PTS
   D-Mannose [extracellular space] + Phosphoenolpyruvate [cytosol] => D-Mannose 6-phosphate [cytosol] + pyruvate [cytosol]
   Genes: g.2139.peg.3318 and g.2139.peg.3004 and g.2139.peg.3318 and g.2139.peg.3378 and g.2139.peg.3318

122. L-methionyl-L-alanine transport via ABC system
   ATP [cytosol] + H2O [cytosol] + L-methionyl-L-alanine [extracellular space] => ADP [cytosol] + H+ [cytosol] + L-methionyl-L-alanine [cytosol] + phosphate [cytosol]
   Genes: (g.2139.peg.3144 or g.2139.peg.3085 or g.2139.peg.3792 or g.2139.peg.3703) or (g.2139.peg.3998 or g.2139.peg.3443) or (g.2139.peg.3115 or g.2139.peg.3729 or g.2139.peg.3856 or g.2139.peg.3047) or g.2139.peg.3474 or (g.2139.peg.3746 or g.2139.peg.3110 or g.2139.peg.3177)

123. D-methionine transport via ABC system
   ATP [cytosol] + H2O [cytosol] + D-Methionine [extracellular space] => ADP [cytosol] + H+ [cytosol] + D-Methionine [cytosol] + phosphate [cytosol]
   Genes: unknown gene and g.2139.peg.500 and g.2139.peg.982

124. L-methionine S-oxide transport via ABC system
   ATP [cytosol] + H2O [cytosol] + L-Methionine Sulfoxide [extracellular space] => ADP [cytosol] + H+ [cytosol] + L-Methionine Sulfoxide [cytosol] + phosphate [cytosol]
   Genes: g.2139.peg.500 and g.2139.peg.982 and unknown gene

125. L-methionine R-oxide transport via ABC system
   ATP [cytosol] + H2O [cytosol] + L-methionine-R-sulfoxide [extracellular space] => ADP [cytosol] + H+ [cytosol] + L-methionine-R-sulfoxide [cytosol] + phosphate [cytosol]
   Genes: g.2139.peg.500 and g.2139.peg.982 and unknown gene

126. L-methionine transport via ABC system
   ATP [cytosol] + H2O [cytosol] + L-methionine [extracellular space] => ADP [cytosol] + H+ [cytosol] + L-methionine [cytosol] + phosphate [cytosol]
   Genes: g.2139.peg.982 and g.2139.peg.500 and unknown gene

127. L-methionine reversible transport via proton symport
   H+ [extracellular space] + L-methionine [extracellular space] <=> H+ [cytosol] + L-methionine [cytosol]

128. mannitol transport via PEP:Pyr PTS
   D-Mannitol [extracellular space] + Phosphoenolpyruvate [cytosol] => D-Mannitol 1-phosphate [cytosol] + pyruvate [cytosol]
   Genes: g.2139.peg.1736 and (g.2139.peg.1334 or g.2139.peg.3638) and g.2139.peg.3004 and g.2139.peg.1736 and g.2139.peg.3378

129. manganese transport via ABC system, EC 3.6.3.35
   ATP [cytosol] + H2O [cytosol] + Mn2+ [extracellular space] => ADP [cytosol] + H+ [cytosol] + Mn2+ [cytosol] + phosphate [cytosol]
   Genes: g.2139.peg.308 and g.2139.peg.539 and unknown gene and g.2139.peg.108

130. manganese transport in via proton symport
   H+ [extracellular space] + Mn2+ [extracellular space] => H+ [cytosol] + Mn2+ [cytosol]
   Genes: g.2139.peg.1368

131. Nicotinic acid transport by proton symport reversible
   H+ [cytosol] + Nicotinate [cytosol] <=> H+ [extracellular space] + Nicotinate [extracellular space]

132. sodium transport out via ABC system, EC 3.6.3.15, 3.6.3.7
   ATP [cytosol] + H2O [cytosol] + Sodium [cytosol] => ADP [cytosol] + H+ [cytosol] + Sodium [extracellular space] + phosphate [cytosol]
   Genes: g.2139.peg.2885 or g.2139.peg.2151

133. Sodium Proton Antiporter (H:Na Is 1:1)
   H+ [extracellular space] + Sodium [cytosol] <=> H+ [cytosol] + Sodium [extracellular space]
   Genes: unknown genes and g.2139.peg.416 and unknown genes and g.2139.peg.597) or (g.2139.peg.3297 or g.2139.peg.630) or (unknown gene and (g.2139.peg.3297 or g.2139.peg.630))

134. Transport of Ammonium ion
   Ammonium [extracellular space] <=> Ammonium [cytosol]
   Genes: g.2139.peg.1027

135. O2 Transport (Diffusion)
   O2 [extracellular space] <=> O2 [cytosol]
   Genes: unknown gene

136. Octadecanoate transport via proton symport
   H+ [extracellular space] + octadecanoate (n-C18:0) [extracellular space] => H+ [cytosol] + octadecanoate (n-C18:0) [cytosol]
   Genes: unknown gene

137. Lead (Pb+2) ABC transporter
   ATP [cytosol] + H2O [cytosol] + Lead [cytosol] => ADP [cytosol] + H+ [cytosol] + Lead [extracellular space] + phosphate [cytosol]
   Genes: g.2139.peg.3067 or g.2139.peg.948 or g.2139.peg.725

138. L-phenylalanine reversible transport via proton symport
   H+ [extracellular space] + L-phenylalanine [extracellular space] <=> H+ [cytosol] + L-phenylalanine [cytosol]
   Genes: g.2139.peg.1953 and unknown gene

139. phosphate transport via ABC system, EC 3.6.3.27
   ATP [cytosol] + H2O [cytosol] + phosphate [extracellular space] => ADP [cytosol] + H+ [cytosol] + 2 phosphate [cytosol]
   Genes: (g.2139.peg.2605 or g.2139.peg.2908) and g.2139.peg.2122 and g.2139.peg.2903 and g.2139.peg.2297

140. Transport of Orthophosphate
   H+ [extracellular space] + phosphate [extracellular space] <=> H+ [cytosol] + phosphate [cytosol]
   Genes: g.2139.peg.3299

141. PIt7ir
   3 Sodium [extracellular space] + phosphate [extracellular space] => 3 Sodium [cytosol] + phosphate [cytosol]
   Genes: g.2139.peg.2897

142. Diphosphate export via proton symport
   H+ [cytosol] + Diphosphate [cytosol] => H+ [extracellular space] + Diphosphate [extracellular space]
   Genes: g.2139.peg.3299

143. L-Proline Reversible Transport via Proton Symport
   H+ [extracellular space] + L-proline [extracellular space] <=> H+ [cytosol] + L-proline [cytosol]

144. Na+/Proline-L Symporter
   Sodium [extracellular space] + L-proline [extracellular space] => Sodium [cytosol] + L-proline [cytosol]
   Genes: g.2139.peg.22

145. Putrescine-ABC transport, EC 3.6.3.31
   ATP [cytosol] + H2O [cytosol] + Putrescine [extracellular space] => ADP [cytosol] + H+ [cytosol] + phosphate [cytosol] + Putrescine [cytosol]
   Genes: g.2139.peg.1554 and unknown genes

146. Pyridoxamine transport via ECF transporter
   ATP [cytosol] + H2O [cytosol] + Pyridoxamine [extracellular space] => ADP [cytosol] + H+ [cytosol] + phosphate [cytosol] + Pyridoxamine [cytosol]

147. Pyridoxine transport via ECF transporter
   ATP [cytosol] + H2O [cytosol] + Pyridoxine [extracellular space] => ADP [cytosol] + H+ [cytosol] + phosphate [cytosol] + Pyridoxine [cytosol]

148. Pyridoxal transport via ECF transporter
   ATP [cytosol] + H2O [cytosol] + Pyridoxal [extracellular space] => ADP [cytosol] + H+ [cytosol] + phosphate [cytosol] + Pyridoxal [cytosol]

149. raffinose transport via ABC system (import)
   ATP [cytosol] + H2O [cytosol] + Raffinose [extracellular space] => ADP [cytosol] + H+ [cytosol] + phosphate [cytosol] + Raffinose [cytosol]

150. riboflavin transport in via proton symport reversible
   H+ [extracellular space] + Riboflavin [extracellular space] <=> H+ [cytosol] + Riboflavin [cytosol]
   Genes: g.2139.peg.1288

151. salicin transport via PEP:Pyr PTS
   Phosphoenolpyruvate [cytosol] + Salicin [extracellular space] => pyruvate [cytosol] + Salicin 6-phosphate [cytosol]
   Genes: (g.2139.peg.2610 or g.2139.peg.1499 or g.2139.peg.1864) and g.2139.peg.3004 and g.2139.peg.3378 and (g.2139.peg.2610 or g.2139.peg.1499 or g.2139.peg.1864) and (g.2139.peg.2610 or g.2139.peg.1499 or g.2139.peg.1864)

152. D sorbitol transport via PEPPyr PTS
   Phosphoenolpyruvate [cytosol] + D-glucitol [extracellular space] => pyruvate [cytosol] + D-Sorbitol 6-phosphate [cytosol]
   Genes: g.2139.peg.3378 and g.2139.peg.3690 and g.2139.peg.3004 and g.2139.peg.3370 and g.2139.peg.3531

153. L-serine reversible transport via proton symport
   H+ [extracellular space] + L-serine [extracellular space] <=> H+ [cytosol] + L-serine [cytosol]
   Genes: g.2139.peg.622 or g.2139.peg.1410

154. sulfate transport in via proton symport
   H+ [extracellular space] + sulfate [extracellular space] <=> H+ [cytosol] + sulfate [cytosol]
   Genes: g.2139.peg.2736 or g.2139.peg.119

155. spermidine transport via ABC system, EC 3.6.3.31
   ATP [cytosol] + H2O [cytosol] + Spermidine [extracellular space] => ADP [cytosol] + H+ [cytosol] + phosphate [cytosol] + Spermidine [cytosol]
   Genes: unknown genes and g.2139.peg.1554

156. succinate transport via proton symport
   H+ [extracellular space] + Succinate [extracellular space] <=> H+ [cytosol] + Succinate [cytosol]

157. sucrose transport via PEP:Pyr PTS
   Phosphoenolpyruvate [cytosol] + Sucrose [extracellular space] => pyruvate [cytosol] + Sucrose 6-phosphate [cytosol]
   Genes: g.2139.peg.3004 and g.2139.peg.1956 and g.2139.peg.1956 and g.2139.peg.3378

158. Thymidine Transport in via Proton Symport Reversible
   H+ [extracellular space] + Thymidine [extracellular space] <=> H+ [cytosol] + Thymidine [cytosol]
   Genes: g.2139.peg.1186

159. thiamine transport via ABC system
   ATP [cytosol] + H2O [cytosol] + Thiamin [extracellular space] => ADP [cytosol] + H+ [cytosol] + phosphate [cytosol] + Thiamin [cytosol]
   Genes: unknown gene and g.2139.peg.1412 and g.2139.peg.1970

160. L-threonine reversible transport via proton symport
   H+ [extracellular space] + L-threonine [extracellular space] <=> H+ [cytosol] + L-threonine [cytosol]

161. trehalose transport via PEP:Pyr PTS, EC 2.7.1.69
   Phosphoenolpyruvate [cytosol] + Trehalose [extracellular space] => pyruvate [cytosol] + alpha,alpha-Trehalose 6-phosphate [cytosol]
   Genes: g.2139.peg.3378 and g.2139.peg.754 and g.2139.peg.754 and g.2139.peg.3004

162. L-tryptophan reversible transport via proton symport
   H+ [extracellular space] + L-tryptophan [extracellular space] <=> H+ [cytosol] + L-tryptophan [cytosol]
   Genes: g.2139.peg.3893 or g.2139.peg.1953

163. L-tyrosine reversible transport via proton symport
   H+ [extracellular space] + L-tyrosine [extracellular space] <=> H+ [cytosol] + L-tyrosine [cytosol]
   Genes: g.2139.peg.1953

164. uracil transport in via proton symport
   H+ [extracellular space] + uracil [extracellular space] => H+ [cytosol] + uracil [cytosol]
   Genes: g.2139.peg.3431

165. Uridine Transport in via Proton Symport Reversible
   H+ [extracellular space] + Uridine [extracellular space] <=> H+ [cytosol] + Uridine [cytosol]
   Genes: g.2139.peg.1186

166. L-valine reversible transport via proton symport
   H+ [extracellular space] + L-valine [extracellular space] <=> H+ [cytosol] + L-valine [cytosol]
   Genes: g.2139.peg.2065 or g.2139.peg.2248

167. xanthine transport in via proton symport
   H+ [extracellular space] + Xanthine [extracellular space] => H+ [cytosol] + Xanthine [cytosol]
   Genes: g.2139.peg.1946 or g.2139.peg.2307

168. D-xylose transport via ABC system
   ATP [cytosol] + H2O [cytosol] + aldehydo-D-xylose [extracellular space] => ADP [cytosol] + H+ [cytosol] + phosphate [cytosol] + aldehydo-D-xylose [cytosol]

169. D-Xylose Reversible Transport
   aldehydo-D-xylose [extracellular space] <=> aldehydo-D-xylose [cytosol]
   Genes: g.2139.peg.2535 or g.2139.peg.2934

170. zinc transport via ABC system, EC 3.6.3.5
   ATP [cytosol] + H2O [cytosol] + Zinc [extracellular space] => ADP [cytosol] + H+ [cytosol] + phosphate [cytosol] + Zinc [cytosol]
   Genes: g.2139.peg.2649 and g.2139.peg.3252 and g.2139.peg.2512

171. Major Facilitator (Mfs) Tcdb:2.A.18.6.3
   L-glutamate(1-) [extracellular space] + Sodium [extracellular space] => L-glutamate(1-) [cytosol] + Sodium [cytosol]
   Genes: g.2139.peg.987 or g.2139.peg.1601 or g.2139.peg.3389

172. Major Facilitator(MFS) TCDB:2.A.1.14.6
   Chloride [extracellular space] <=> Chloride [cytosol]
   Genes: unknown gene

173. Copper transport via ABC system, EC 3.6.3.4
   ATP [cytosol] + Cu2+ [extracellular space] + H2O [cytosol] => ADP [cytosol] + Cu2+ [cytosol] + H+ [cytosol] + phosphate [cytosol]
   Genes: g.2139.peg.725 or g.2139.peg.3067 or g.2139.peg.948

174. Copper export via ATPase, EC 3.6.3, 3.6.3.4
   ATP [cytosol] + Cu2+ [cytosol] + H2O [cytosol] => ADP [cytosol] + Cu2+ [extracellular space] + H+ [cytosol] + phosphate [cytosol]
   Genes: g.2139.peg.725 or g.2139.peg.948 or g.2139.peg.3067

175. potassium transport via uniport reversible (facilitated diffusion)
   potassium [extracellular space] <=> potassium [cytosol]
   Genes: g.2139.peg.3245 or g.2139.peg.3564

176. potassium proton antiporter irreversible
   H+ [extracellular space] + potassium [cytosol] => H+ [cytosol] + potassium [extracellular space]
   Genes: g.2139.peg.3107 or g.2139.peg.3395

177. propionate transporter, irreversible
   propionate [cytosol] => propionate [extracellular space]

178. propionate transport in via proton symport irreversible
   H+ [extracellular space] + propionate [extracellular space] => H+ [cytosol] + propionate [cytosol]

179. Propionate transport via proton symport reversible
   H+ [cytosol] + propionate [cytosol] <=> H+ [extracellular space] + propionate [extracellular space]

180. D-ribose transport out via ABC system
   ATP [cytosol] + H2O [cytosol] + D-ribose [cytosol] => ADP [cytosol] + H+ [cytosol] + phosphate [cytosol] + D-ribose [extracellular space]
   Genes: (g.2139.peg.1310 or g.2139.peg.1992) and g.2139.peg.1173 and (g.2139.peg.1071 or g.2139.peg.1387) and g.2139.peg.1709

181. D-ribose transport via ABC system, EC 3.6.3.17
   ATP [cytosol] + H2O [cytosol] + D-ribose [extracellular space] => ADP [cytosol] + H+ [cytosol] + phosphate [cytosol] + D-ribose [cytosol]
   Genes: g.2139.peg.1709 and (g.2139.peg.1387 or g.2139.peg.1071) and g.2139.peg.1173 and (g.2139.peg.1992 or g.2139.peg.1310)

Subsystem: Transport, extracellular